One subsystem of Generated by homology with MetaCyc database (JunGeng/Microbiota-D3), a genome-scale metabolic model of Blautia obeum ATCC 29174: 5 reactions and 7 genes.

1. fumarase;fumarate hydratase;fumarase C;fumarase A;fumarase B, EC 4.2.1.2
   (S)-malate <-> fumarate + H2O  (system)
   Genes: NQ503_RS07670

2. isocitrate dehydrogenase;NADP-dependent isocitrate dehydrogenase;NADP+-dependent isocitrate dehydrogenase, EC 1.1.1.42
   NADP+ + D-threo-isocitrate <-> 2-oxoglutarate + CO2 + NADPH  (system)
   Genes: NQ503_RS07845

3. glutamate dehydrogenase 1 (NADP-dependent);glutamate dehydrogenase 2 (NADP-dependent);glutamate dehydrogenase (NADP-dependent);L-glutamate:NADP+ oxidoreductase (deaminating), EC 1.4.1.4
   L-glutamate + NADP+ + H2O <-> 2-oxoglutarate + ammonium + NADPH + H+  (system)
   Genes: gdhA

4. aspartate aminotransferase;aspartate transaminase, EC 2.6.1.1
   2-oxoglutarate + L-aspartate <-> L-glutamate + oxaloacetate  (system)
   Genes: NQ503_RS13140 or NQ503_RS15205

5. citrate synthase, EC 2.3.3.16, 2.3.3.1
   acetyl-CoA + oxaloacetate + H2O -> citrate + CoA + H+  (system)
   Genes: NQ503_RS11020 or NQ503_RS13350

Subsystem: partial TCA cycle (obligate autotrophs)